Starch metabolism in an organism that the file does not name
Subsystem of Published model iRC1080, a genome-scale metabolic model of an organism that the file does not name. It holds 6 reactions and 20 genes.
The model file names no subsystems; reactions are grouped by the subsystem or pathway that their identifiers have in BiGG, VMH, KEGG or MetaCyc, so a group may be only a fragment of its pathway.

1. glucose-1-phosphate adenylyltransferase (chloroplast) (GLPThi), EC 2.7.7.27
   ATP + D-Glucose 1-phosphate => ADPglucose + Diphosphate  (chloroplast)
   Genes: CRv4_Au5.s13.g4425.t1 [CRv4_Au5_DOT_s13_DOT_g4425_DOT_t1] and CRv4_Au5.s3.g10912.t1 [CRv4_Au5_DOT_s3_DOT_g10912_DOT_t1]

2. starch synthase (300 glc units) (chloroplast) (STARCH300S)
   300 ADPglucose + H2O => 300 ADP + 300 H+ + starch n=300 repeat units (80 repeat units amylose, 220 repeat units amylopectin, corresponds to maize starch)  (chloroplast)
   Genes: (CRv4_Au5.s6.g13196.t1 [CRv4_Au5_DOT_s6_DOT_g13196_DOT_t1] and CRv4_Au5.s12.g3500.t1 [CRv4_Au5_DOT_s12_DOT_g3500_DOT_t1]) or (CRv4_Au5.s6.g13196.t1 [CRv4_Au5_DOT_s6_DOT_g13196_DOT_t1] and CRv4_Au5.s3.g10852.t1 [CRv4_Au5_DOT_s3_DOT_g10852_DOT_t1]) or (CRv4_Au5.s6.g13196.t1 [CRv4_Au5_DOT_s6_DOT_g13196_DOT_t1] and CRv4_Au5.s16.g6375.t1 [CRv4_Au5_DOT_s16_DOT_g6375_DOT_t1]) or (CRv4_Au5.s6.g13196.t1 [CRv4_Au5_DOT_s6_DOT_g13196_DOT_t1] and CRv4_Au5.s16.g6335.t1 [CRv4_Au5_DOT_s16_DOT_g6335_DOT_t1]) or (CRv4_Au5.s6.g13196.t1 [CRv4_Au5_DOT_s6_DOT_g13196_DOT_t1] and CRv4_Au5.s6.g13040.t1 [CRv4_Au5_DOT_s6_DOT_g13040_DOT_t1]) or (CRv4_Au5.s6.g12799.t1 [CRv4_Au5_DOT_s6_DOT_g12799_DOT_t1] and CRv4_Au5.s12.g3500.t1 [CRv4_Au5_DOT_s12_DOT_g3500_DOT_t1]) or (CRv4_Au5.s6.g12799.t1 [CRv4_Au5_DOT_s6_DOT_g12799_DOT_t1] and CRv4_Au5.s3.g10852.t1 [CRv4_Au5_DOT_s3_DOT_g10852_DOT_t1]) or (CRv4_Au5.s6.g12799.t1 [CRv4_Au5_DOT_s6_DOT_g12799_DOT_t1] and CRv4_Au5.s16.g6375.t1 [CRv4_Au5_DOT_s16_DOT_g6375_DOT_t1]) or (CRv4_Au5.s6.g12799.t1 [CRv4_Au5_DOT_s6_DOT_g12799_DOT_t1] and CRv4_Au5.s16.g6335.t1 [CRv4_Au5_DOT_s16_DOT_g6335_DOT_t1]) or (CRv4_Au5.s6.g12799.t1 [CRv4_Au5_DOT_s6_DOT_g12799_DOT_t1] and CRv4_Au5.s6.g13040.t1 [CRv4_Au5_DOT_s6_DOT_g13040_DOT_t1]) or (CRv4_Au5.s10.g535.t1 [CRv4_Au5_DOT_s10_DOT_g535_DOT_t1] and CRv4_Au5.s12.g3500.t1 [CRv4_Au5_DOT_s12_DOT_g3500_DOT_t1]) or (CRv4_Au5.s10.g535.t1 [CRv4_Au5_DOT_s10_DOT_g535_DOT_t1] and CRv4_Au5.s3.g10852.t1 [CRv4_Au5_DOT_s3_DOT_g10852_DOT_t1]) or (CRv4_Au5.s10.g535.t1 [CRv4_Au5_DOT_s10_DOT_g535_DOT_t1] and CRv4_Au5.s16.g6375.t1 [CRv4_Au5_DOT_s16_DOT_g6375_DOT_t1]) or (CRv4_Au5.s10.g535.t1 [CRv4_Au5_DOT_s10_DOT_g535_DOT_t1] and CRv4_Au5.s16.g6335.t1 [CRv4_Au5_DOT_s16_DOT_g6335_DOT_t1]) or (CRv4_Au5.s10.g535.t1 [CRv4_Au5_DOT_s10_DOT_g535_DOT_t1] and CRv4_Au5.s6.g13040.t1 [CRv4_Au5_DOT_s6_DOT_g13040_DOT_t1])

3. degradation of starch300 by phosphorylase, amylase, dextrinase, maltase (chloroplast), 1:5 glc-A:g1p (dark-dep rxn) (STARCH300DEGR2A)
   49 H2O + 250 Phosphate + starch n=300 repeat units (80 repeat units amylose, 220 repeat units amylopectin, corresponds to maize starch) => 250 D-Glucose 1-phosphate + 50 alpha-D-glucose  (chloroplast)
   Genes: CRv4_Au5.s3.g11038.t1 [CRv4_Au5_DOT_s3_DOT_g11038_DOT_t1] and (CRv4_Au5.s7.g14176.t1 [CRv4_Au5_DOT_s7_DOT_g14176_DOT_t1] or CRv4_Au5.s12.g4108.t1 [CRv4_Au5_DOT_s12_DOT_g4108_DOT_t1]) and (CRv4_Au5.s11.g2607.t1 [CRv4_Au5_DOT_s11_DOT_g2607_DOT_t1] or CRv4_Au5.s19.g8150.t1 [CRv4_Au5_DOT_s19_DOT_g8150_DOT_t1]) and (CRv4_Au5.s8.g15170.t1 [CRv4_Au5_DOT_s8_DOT_g15170_DOT_t1] or CRv4_Au5.s8.g14714.t1 [CRv4_Au5_DOT_s8_DOT_g14714_DOT_t1] or CRv4_Au5.s8.g15154.t1 [CRv4_Au5_DOT_s8_DOT_g15154_DOT_t1]) and (CRv4_Au5.s6.g13538.t1 [CRv4_Au5_DOT_s6_DOT_g13538_DOT_t1] or CRv4_Au5.s6.g12805.t1 [CRv4_Au5_DOT_s6_DOT_g12805_DOT_t1])

4. degradation of starch300 by phosphorylase, amylase, dextrinase, maltase (chloroplast), 1:5 glc-B:g1p (dark-dep rxn) (STARCH300DEGR2B)
   49 H2O + 250 Phosphate + starch n=300 repeat units (80 repeat units amylose, 220 repeat units amylopectin, corresponds to maize starch) => 250 D-Glucose 1-phosphate + 50 beta-D-glucose  (chloroplast)
   Genes: CRv4_Au5.s3.g11038.t1 [CRv4_Au5_DOT_s3_DOT_g11038_DOT_t1] and (CRv4_Au5.s7.g14176.t1 [CRv4_Au5_DOT_s7_DOT_g14176_DOT_t1] or CRv4_Au5.s12.g4108.t1 [CRv4_Au5_DOT_s12_DOT_g4108_DOT_t1]) and (CRv4_Au5.s11.g2607.t1 [CRv4_Au5_DOT_s11_DOT_g2607_DOT_t1] or CRv4_Au5.s19.g8150.t1 [CRv4_Au5_DOT_s19_DOT_g8150_DOT_t1]) and (CRv4_Au5.s8.g15170.t1 [CRv4_Au5_DOT_s8_DOT_g15170_DOT_t1] or CRv4_Au5.s8.g14714.t1 [CRv4_Au5_DOT_s8_DOT_g14714_DOT_t1] or CRv4_Au5.s8.g15154.t1 [CRv4_Au5_DOT_s8_DOT_g15154_DOT_t1]) and (CRv4_Au5.s6.g13538.t1 [CRv4_Au5_DOT_s6_DOT_g13538_DOT_t1] or CRv4_Au5.s6.g12805.t1 [CRv4_Au5_DOT_s6_DOT_g12805_DOT_t1])

5. degradation of starch300 by phosphorylase, amylase, dextrinase, maltase (chloroplast), 1:3 glc-A:g1p (light-dep rxn) (STARCH300DEGRA)
   74 H2O + 225 Phosphate + starch n=300 repeat units (80 repeat units amylose, 220 repeat units amylopectin, corresponds to maize starch) => 225 D-Glucose 1-phosphate + 75 alpha-D-glucose  (chloroplast)
   Genes: CRv4_Au5.s3.g11038.t1 [CRv4_Au5_DOT_s3_DOT_g11038_DOT_t1] and (CRv4_Au5.s7.g14176.t1 [CRv4_Au5_DOT_s7_DOT_g14176_DOT_t1] or CRv4_Au5.s12.g4108.t1 [CRv4_Au5_DOT_s12_DOT_g4108_DOT_t1]) and (CRv4_Au5.s11.g2607.t1 [CRv4_Au5_DOT_s11_DOT_g2607_DOT_t1] or CRv4_Au5.s19.g8150.t1 [CRv4_Au5_DOT_s19_DOT_g8150_DOT_t1]) and (CRv4_Au5.s8.g15170.t1 [CRv4_Au5_DOT_s8_DOT_g15170_DOT_t1] or CRv4_Au5.s8.g14714.t1 [CRv4_Au5_DOT_s8_DOT_g14714_DOT_t1] or CRv4_Au5.s8.g15154.t1 [CRv4_Au5_DOT_s8_DOT_g15154_DOT_t1]) and (CRv4_Au5.s6.g13538.t1 [CRv4_Au5_DOT_s6_DOT_g13538_DOT_t1] or CRv4_Au5.s6.g12805.t1 [CRv4_Au5_DOT_s6_DOT_g12805_DOT_t1])

6. degradation of starch300 by phosphorylase, amylase, dextrinase, maltase (chloroplast), 1:3 glc-B:g1p (light-dep rxn) (STARCH300DEGRB)
   74 H2O + 225 Phosphate + starch n=300 repeat units (80 repeat units amylose, 220 repeat units amylopectin, corresponds to maize starch) => 225 D-Glucose 1-phosphate + 75 beta-D-glucose  (chloroplast)
   Genes: CRv4_Au5.s3.g11038.t1 [CRv4_Au5_DOT_s3_DOT_g11038_DOT_t1] and (CRv4_Au5.s7.g14176.t1 [CRv4_Au5_DOT_s7_DOT_g14176_DOT_t1] or CRv4_Au5.s12.g4108.t1 [CRv4_Au5_DOT_s12_DOT_g4108_DOT_t1]) and (CRv4_Au5.s11.g2607.t1 [CRv4_Au5_DOT_s11_DOT_g2607_DOT_t1] or CRv4_Au5.s19.g8150.t1 [CRv4_Au5_DOT_s19_DOT_g8150_DOT_t1]) and (CRv4_Au5.s8.g15170.t1 [CRv4_Au5_DOT_s8_DOT_g15170_DOT_t1] or CRv4_Au5.s8.g14714.t1 [CRv4_Au5_DOT_s8_DOT_g14714_DOT_t1] or CRv4_Au5.s8.g15154.t1 [CRv4_Au5_DOT_s8_DOT_g15154_DOT_t1]) and (CRv4_Au5.s6.g13538.t1 [CRv4_Au5_DOT_s6_DOT_g13538_DOT_t1] or CRv4_Au5.s6.g12805.t1 [CRv4_Au5_DOT_s6_DOT_g12805_DOT_t1])

Genes: CRv4_Au5.s13.g4425.t1, CRv4_Au5.s3.g10912.t1, CRv4_Au5.s3.g11038.t1, CRv4_Au5.s7.g14176.t1, CRv4_Au5.s12.g4108.t1, CRv4_Au5.s11.g2607.t1, CRv4_Au5.s19.g8150.t1, CRv4_Au5.s8.g15170.t1, CRv4_Au5.s8.g14714.t1, CRv4_Au5.s8.g15154.t1, CRv4_Au5.s6.g13538.t1, CRv4_Au5.s6.g12805.t1, CRv4_Au5.s6.g13196.t1, CRv4_Au5.s12.g3500.t1, CRv4_Au5.s3.g10852.t1, CRv4_Au5.s16.g6375.t1, CRv4_Au5.s16.g6335.t1, CRv4_Au5.s6.g13040.t1, CRv4_Au5.s6.g12799.t1, CRv4_Au5.s10.g535.t1